One subsystem of v1 (niazchebuet/mazie_CH), a genome-scale metabolic model of Zea mays: 40 reactions and 32 genes (part 2 of 3).
The model file names no subsystems; reactions are grouped by the subsystem or pathway that their identifiers have in BiGG, VMH, KEGG or MetaCyc, so a group may be only a fragment of its pathway.

36. rxn07511
   Oxygen + Phenylboronic Acid -> Boric Acid + Phenol  ( Mesophyll plastid)
   Genes: LOC100501810 or AC209987.4_FG002 or LOC100501810 or LOC103635008 or LOC100501810 or LOC100194166 or LOC100501810 or LOC103636404 or LOC100501810 or LOC100384722 or LOC100501810 or LOC100193331 or LOC100501810 or LOC100281654 or LOC100501810 or GRMZM2G058925 or LOC100501810 or LOC100280087 or LOC100501810 or LOC103638801 or LOC100501810 or LOC103632819 or LOC100501810 or GRMZM2G013357 or LOC100501810 or LOC100193602 or LOC100501810 or LOC100272666 or LOC100501810 or LOC100126887 or LOC100501810 or LOC100501739 or LOC100501810 or LOC100273063 or LOC100501810 or LOC100273463 or LOC100501810 or AC205536.3_FG003 or LOC100501810 or LOC100191305 or LOC100501810 or LOC103646156 or LOC100501810 or AC210173.4_FG005 or LOC100501810 or LOC100501810 or GRMZM2G012966 or AC209987.4_FG002 or LOC103635008 or AC209987.4_FG002 or LOC100194166 or AC209987.4_FG002 or LOC103636404 or AC209987.4_FG002 or LOC100384722 or AC209987.4_FG002 or LOC100193331 or AC209987.4_FG002 or LOC100281654 or AC209987.4_FG002 or GRMZM2G058925 or AC209987.4_FG002 or LOC100280087 or AC209987.4_FG002 or LOC103638801 or AC209987.4_FG002 or LOC103632819 or AC209987.4_FG002 or GRMZM2G013357 or AC209987.4_FG002 or LOC100193602 or AC209987.4_FG002 or LOC100272666 or AC209987.4_FG002 or LOC100126887 or AC209987.4_FG002 or LOC100501739 or AC209987.4_FG002 or LOC100273063 or AC209987.4_FG002 or LOC100273463 or AC209987.4_FG002 or AC205536.3_FG003 or AC209987.4_FG002 or LOC100191305 or AC209987.4_FG002 or LOC103646156 or AC209987.4_FG002 or AC210173.4_FG005 or AC209987.4_FG002 or AC209987.4_FG002 or GRMZM2G012966 or LOC103635008 or LOC100194166 or LOC103635008 or LOC103636404 or LOC103635008 or LOC100384722 or LOC103635008 or LOC100193331 or LOC103635008 or LOC100281654 or LOC103635008 or GRMZM2G058925 or LOC103635008 or LOC100280087 or LOC103635008 or LOC103638801 or LOC103635008 or LOC103632819 or LOC103635008 or GRMZM2G013357 or LOC103635008 or LOC100193602 or LOC103635008 or LOC100272666 or LOC103635008 or LOC100126887 or LOC103635008 or LOC100501739 or LOC103635008 or LOC100273063 or LOC103635008 or LOC100273463 or LOC103635008 or AC205536.3_FG003 or LOC103635008 or LOC100191305 or LOC103635008 or LOC103646156 or LOC103635008 or AC210173.4_FG005 or LOC103635008 or LOC103635008 or GRMZM2G012966 or LOC100194166 or LOC103636404 or LOC100194166 or LOC100384722 or LOC100194166 or LOC100193331 or LOC100194166 or LOC100281654 or LOC100194166 or GRMZM2G058925 or LOC100194166 or LOC100280087 or LOC100194166 or LOC103638801 or LOC100194166 or LOC103632819 or LOC100194166 or GRMZM2G013357 or LOC100194166 or LOC100193602 or LOC100194166 or LOC100272666 or LOC100194166 or LOC100126887 or LOC100194166 or LOC100501739 or LOC100194166 or LOC100273063 or LOC100194166 or LOC100273463 or LOC100194166 or AC205536.3_FG003 or LOC100194166 or LOC100191305 or LOC100194166 or LOC103646156 or LOC100194166 or AC210173.4_FG005 or LOC100194166 or LOC100194166 or GRMZM2G012966 or LOC103636404 or LOC100384722 or LOC103636404 or LOC100193331 or LOC103636404 or LOC100281654 or LOC103636404 or GRMZM2G058925 or LOC103636404 or LOC100280087 or LOC103636404 or LOC103638801 or LOC103636404 or LOC103632819 or LOC103636404 or GRMZM2G013357 or LOC103636404 or LOC100193602 or LOC103636404 or LOC100272666 or LOC103636404 or LOC100126887 or LOC103636404 or LOC100501739 or LOC103636404 or LOC100273063 or LOC103636404 or LOC100273463 or LOC103636404 or AC205536.3_FG003 or LOC103636404 or LOC100191305 or LOC103636404 or LOC103646156 or LOC103636404 or AC210173.4_FG005 or LOC103636404 or LOC103636404 or GRMZM2G012966 or LOC100384722 or LOC100193331 or LOC100384722 or LOC100281654 or LOC100384722 or GRMZM2G058925 or LOC100384722 or LOC100280087 or LOC100384722 or LOC103638801 or LOC100384722 or LOC103632819 or LOC100384722 or GRMZM2G013357 or LOC100384722 or LOC100193602 or LOC100384722 or LOC100272666 or LOC100384722 or LOC100126887 or LOC100384722 or LOC100501739 or LOC100384722 or LOC100273063 or LOC100384722 or LOC100273463 or LOC100384722 or AC205536.3_FG003 or LOC100384722 or LOC100191305 or LOC100384722 or LOC103646156 or LOC100384722 or AC210173.4_FG005 or LOC100384722 or LOC100384722 or GRMZM2G012966 or LOC100193331 or LOC100281654 or LOC100193331 or GRMZM2G058925 or LOC100193331 or LOC100280087 or LOC100193331 or LOC103638801 or LOC100193331 or LOC103632819 or LOC100193331 or GRMZM2G013357 or LOC100193331 or LOC100193602 or LOC100193331 or LOC100272666 or LOC100193331 or LOC100126887 or LOC100193331 or LOC100501739 or LOC100193331 or LOC100273063 or LOC100193331 or LOC100273463 or LOC100193331 or AC205536.3_FG003 or LOC100193331 or LOC100191305 or LOC100193331 or LOC103646156 or LOC100193331 or AC210173.4_FG005 or LOC100193331 or LOC100193331 or GRMZM2G012966 or LOC100281654 or GRMZM2G058925 or LOC100281654 or LOC100280087 or LOC100281654 or LOC103638801 or LOC100281654 or LOC103632819 or LOC100281654 or GRMZM2G013357 or LOC100281654 or LOC100193602 or LOC100281654 or LOC100272666 or LOC100281654 or LOC100126887 or LOC100281654 or LOC100501739 or LOC100281654 or LOC100273063 or LOC100281654 or LOC100273463 or LOC100281654 or AC205536.3_FG003 or LOC100281654 or LOC100191305 or LOC100281654 or LOC103646156 or LOC100281654 or AC210173.4_FG005 or LOC100281654 or LOC100281654 or GRMZM2G012966 or GRMZM2G058925 or LOC100280087 or GRMZM2G058925 or LOC103638801 or GRMZM2G058925 or LOC103632819 or GRMZM2G058925 or GRMZM2G013357 or GRMZM2G058925 or LOC100193602 or GRMZM2G058925 or LOC100272666 or GRMZM2G058925 or LOC100126887 or GRMZM2G058925 or LOC100501739 or GRMZM2G058925 or LOC100273063 or GRMZM2G058925 or LOC100273463 or GRMZM2G058925 or AC205536.3_FG003 or GRMZM2G058925 or LOC100191305 or GRMZM2G058925 or LOC103646156 or GRMZM2G058925 or AC210173.4_FG005 or GRMZM2G058925 or GRMZM2G058925 or GRMZM2G012966 or LOC100280087 or LOC103638801 or LOC100280087 or LOC103632819 or LOC100280087 or GRMZM2G013357 or LOC100280087 or LOC100193602 or LOC100280087 or LOC100272666 or LOC100280087 or LOC100126887 or LOC100280087 or LOC100501739 or LOC100280087 or LOC100273063 or LOC100280087 or LOC100273463 or LOC100280087 or AC205536.3_FG003 or LOC100280087 or LOC100191305 or LOC100280087 or LOC103646156 or LOC100280087 or AC210173.4_FG005 or LOC100280087 or LOC100280087 or GRMZM2G012966 or LOC103638801 or LOC103632819 or LOC103638801 or GRMZM2G013357 or LOC103638801 or LOC100193602 or LOC103638801 or LOC100272666 or LOC103638801 or LOC100126887 or LOC103638801 or LOC100501739 or LOC103638801 or LOC100273063 or LOC103638801 or LOC100273463 or LOC103638801 or AC205536.3_FG003 or LOC103638801 or LOC100191305 or LOC103638801 or LOC103646156 or LOC103638801 or AC210173.4_FG005 or LOC103638801 or LOC103638801 or GRMZM2G012966 or LOC103632819 or GRMZM2G013357 or LOC103632819 or LOC100193602 or LOC103632819 or LOC100272666 or LOC103632819 or LOC100126887 or LOC103632819 or LOC100501739 or LOC103632819 or LOC100273063 or LOC103632819 or LOC100273463 or LOC103632819 or AC205536.3_FG003 or LOC103632819 or LOC100191305 or LOC103632819 or LOC103646156 or LOC103632819 or AC210173.4_FG005 or LOC103632819 or LOC103632819 or GRMZM2G012966 or GRMZM2G013357 or LOC100193602 or GRMZM2G013357 or LOC100272666 or GRMZM2G013357 or LOC100126887 or GRMZM2G013357 or LOC100501739 or GRMZM2G013357 or LOC100273063 or GRMZM2G013357 or LOC100273463 or GRMZM2G013357 or AC205536.3_FG003 or GRMZM2G013357 or LOC100191305 or GRMZM2G013357 or LOC103646156 or GRMZM2G013357 or AC210173.4_FG005 or GRMZM2G013357 or GRMZM2G013357 or GRMZM2G012966 or LOC100193602 or LOC100272666 or LOC100193602 or LOC100126887 or LOC100193602 or LOC100501739 or LOC100193602 or LOC100273063 or LOC100193602 or LOC100273463 or LOC100193602 or AC205536.3_FG003 or LOC100193602 or LOC100191305 or LOC100193602 or LOC103646156 or LOC100193602 or AC210173.4_FG005 or LOC100193602 or LOC100193602 or GRMZM2G012966 or LOC100272666 or LOC100126887 or LOC100272666 or LOC100501739 or LOC100272666 or LOC100273063 or LOC100272666 or LOC100273463 or LOC100272666 or AC205536.3_FG003 or LOC100272666 or LOC100191305 or LOC100272666 or LOC103646156 or LOC100272666 or AC210173.4_FG005 or LOC100272666 or LOC100272666 or GRMZM2G012966 or LOC100126887 or LOC100501739 or LOC100126887 or LOC100273063 or LOC100126887 or LOC100273463 or LOC100126887 or AC205536.3_FG003 or LOC100126887 or LOC100191305 or LOC100126887 or LOC103646156 or LOC100126887 or AC210173.4_FG005 or LOC100126887 or LOC100126887 or GRMZM2G012966 or LOC100501739 or LOC100273063 or LOC100501739 or LOC100273463 or LOC100501739 or AC205536.3_FG003 or LOC100501739 or LOC100191305 or LOC100501739 or LOC103646156 or LOC100501739 or AC210173.4_FG005 or LOC100501739 or LOC100501739 or GRMZM2G012966 or LOC100273063 or LOC100273463 or LOC100273063 or AC205536.3_FG003 or LOC100273063 or LOC100191305 or LOC100273063 or LOC103646156 or LOC100273063 or AC210173.4_FG005 or LOC100273063 or LOC100273063 or GRMZM2G012966 or LOC100273463 or AC205536.3_FG003 or LOC100273463 or LOC100191305 or LOC100273463 or LOC103646156 or LOC100273463 or AC210173.4_FG005 or LOC100273463 or LOC100273463 or GRMZM2G012966 or AC205536.3_FG003 or LOC100191305 or AC205536.3_FG003 or LOC103646156 or AC205536.3_FG003 or AC210173.4_FG005 or AC205536.3_FG003 or AC205536.3_FG003 or GRMZM2G012966 or LOC100191305 or LOC103646156 or LOC100191305 or AC210173.4_FG005 or LOC100191305 or LOC100191305 or GRMZM2G012966 or LOC103646156 or AC210173.4_FG005 or LOC103646156 or LOC103646156 or GRMZM2G012966 or AC210173.4_FG005 or AC210173.4_FG005 or GRMZM2G012966 or GRMZM2G012966

37. aniline dioxygenase
   Oxygen + Aniline -> Ammonia + Catechol  ( Bundle sheath plastid)
   Genes: LOC100501810 or AC209987.4_FG002 or LOC100501810 or LOC103635008 or LOC100501810 or LOC100194166 or LOC100501810 or LOC103636404 or LOC100501810 or LOC100384722 or LOC100501810 or LOC100193331 or LOC100501810 or LOC100281654 or LOC100501810 or GRMZM2G058925 or LOC100501810 or LOC100280087 or LOC100501810 or LOC103638801 or LOC100501810 or LOC103632819 or LOC100501810 or GRMZM2G013357 or LOC100501810 or LOC100193602 or LOC100501810 or LOC100272666 or LOC100501810 or LOC100126887 or LOC100501810 or LOC100501739 or LOC100501810 or LOC100273063 or LOC100501810 or LOC100273463 or LOC100501810 or AC205536.3_FG003 or LOC100501810 or LOC100191305 or LOC100501810 or LOC103646156 or LOC100501810 or AC210173.4_FG005 or LOC100501810 or LOC100501810 or GRMZM2G012966 or AC209987.4_FG002 or LOC103635008 or AC209987.4_FG002 or LOC100194166 or AC209987.4_FG002 or LOC103636404 or AC209987.4_FG002 or LOC100384722 or AC209987.4_FG002 or LOC100193331 or AC209987.4_FG002 or LOC100281654 or AC209987.4_FG002 or GRMZM2G058925 or AC209987.4_FG002 or LOC100280087 or AC209987.4_FG002 or LOC103638801 or AC209987.4_FG002 or LOC103632819 or AC209987.4_FG002 or GRMZM2G013357 or AC209987.4_FG002 or LOC100193602 or AC209987.4_FG002 or LOC100272666 or AC209987.4_FG002 or LOC100126887 or AC209987.4_FG002 or LOC100501739 or AC209987.4_FG002 or LOC100273063 or AC209987.4_FG002 or LOC100273463 or AC209987.4_FG002 or AC205536.3_FG003 or AC209987.4_FG002 or LOC100191305 or AC209987.4_FG002 or LOC103646156 or AC209987.4_FG002 or AC210173.4_FG005 or AC209987.4_FG002 or AC209987.4_FG002 or GRMZM2G012966 or LOC103635008 or LOC100194166 or LOC103635008 or LOC103636404 or LOC103635008 or LOC100384722 or LOC103635008 or LOC100193331 or LOC103635008 or LOC100281654 or LOC103635008 or GRMZM2G058925 or LOC103635008 or LOC100280087 or LOC103635008 or LOC103638801 or LOC103635008 or LOC103632819 or LOC103635008 or GRMZM2G013357 or LOC103635008 or LOC100193602 or LOC103635008 or LOC100272666 or LOC103635008 or LOC100126887 or LOC103635008 or LOC100501739 or LOC103635008 or LOC100273063 or LOC103635008 or LOC100273463 or LOC103635008 or AC205536.3_FG003 or LOC103635008 or LOC100191305 or LOC103635008 or LOC103646156 or LOC103635008 or AC210173.4_FG005 or LOC103635008 or LOC103635008 or GRMZM2G012966 or LOC100194166 or LOC103636404 or LOC100194166 or LOC100384722 or LOC100194166 or LOC100193331 or LOC100194166 or LOC100281654 or LOC100194166 or GRMZM2G058925 or LOC100194166 or LOC100280087 or LOC100194166 or LOC103638801 or LOC100194166 or LOC103632819 or LOC100194166 or GRMZM2G013357 or LOC100194166 or LOC100193602 or LOC100194166 or LOC100272666 or LOC100194166 or LOC100126887 or LOC100194166 or LOC100501739 or LOC100194166 or LOC100273063 or LOC100194166 or LOC100273463 or LOC100194166 or AC205536.3_FG003 or LOC100194166 or LOC100191305 or LOC100194166 or LOC103646156 or LOC100194166 or AC210173.4_FG005 or LOC100194166 or LOC100194166 or GRMZM2G012966 or LOC103636404 or LOC100384722 or LOC103636404 or LOC100193331 or LOC103636404 or LOC100281654 or LOC103636404 or GRMZM2G058925 or LOC103636404 or LOC100280087 or LOC103636404 or LOC103638801 or LOC103636404 or LOC103632819 or LOC103636404 or GRMZM2G013357 or LOC103636404 or LOC100193602 or LOC103636404 or LOC100272666 or LOC103636404 or LOC100126887 or LOC103636404 or LOC100501739 or LOC103636404 or LOC100273063 or LOC103636404 or LOC100273463 or LOC103636404 or AC205536.3_FG003 or LOC103636404 or LOC100191305 or LOC103636404 or LOC103646156 or LOC103636404 or AC210173.4_FG005 or LOC103636404 or LOC103636404 or GRMZM2G012966 or LOC100384722 or LOC100193331 or LOC100384722 or LOC100281654 or LOC100384722 or GRMZM2G058925 or LOC100384722 or LOC100280087 or LOC100384722 or LOC103638801 or LOC100384722 or LOC103632819 or LOC100384722 or GRMZM2G013357 or LOC100384722 or LOC100193602 or LOC100384722 or LOC100272666 or LOC100384722 or LOC100126887 or LOC100384722 or LOC100501739 or LOC100384722 or LOC100273063 or LOC100384722 or LOC100273463 or LOC100384722 or AC205536.3_FG003 or LOC100384722 or LOC100191305 or LOC100384722 or LOC103646156 or LOC100384722 or AC210173.4_FG005 or LOC100384722 or LOC100384722 or GRMZM2G012966 or LOC100193331 or LOC100281654 or LOC100193331 or GRMZM2G058925 or LOC100193331 or LOC100280087 or LOC100193331 or LOC103638801 or LOC100193331 or LOC103632819 or LOC100193331 or GRMZM2G013357 or LOC100193331 or LOC100193602 or LOC100193331 or LOC100272666 or LOC100193331 or LOC100126887 or LOC100193331 or LOC100501739 or LOC100193331 or LOC100273063 or LOC100193331 or LOC100273463 or LOC100193331 or AC205536.3_FG003 or LOC100193331 or LOC100191305 or LOC100193331 or LOC103646156 or LOC100193331 or AC210173.4_FG005 or LOC100193331 or LOC100193331 or GRMZM2G012966 or LOC100281654 or GRMZM2G058925 or LOC100281654 or LOC100280087 or LOC100281654 or LOC103638801 or LOC100281654 or LOC103632819 or LOC100281654 or GRMZM2G013357 or LOC100281654 or LOC100193602 or LOC100281654 or LOC100272666 or LOC100281654 or LOC100126887 or LOC100281654 or LOC100501739 or LOC100281654 or LOC100273063 or LOC100281654 or LOC100273463 or LOC100281654 or AC205536.3_FG003 or LOC100281654 or LOC100191305 or LOC100281654 or LOC103646156 or LOC100281654 or AC210173.4_FG005 or LOC100281654 or LOC100281654 or GRMZM2G012966 or GRMZM2G058925 or LOC100280087 or GRMZM2G058925 or LOC103638801 or GRMZM2G058925 or LOC103632819 or GRMZM2G058925 or GRMZM2G013357 or GRMZM2G058925 or LOC100193602 or GRMZM2G058925 or LOC100272666 or GRMZM2G058925 or LOC100126887 or GRMZM2G058925 or LOC100501739 or GRMZM2G058925 or LOC100273063 or GRMZM2G058925 or LOC100273463 or GRMZM2G058925 or AC205536.3_FG003 or GRMZM2G058925 or LOC100191305 or GRMZM2G058925 or LOC103646156 or GRMZM2G058925 or AC210173.4_FG005 or GRMZM2G058925 or GRMZM2G058925 or GRMZM2G012966 or LOC100280087 or LOC103638801 or LOC100280087 or LOC103632819 or LOC100280087 or GRMZM2G013357 or LOC100280087 or LOC100193602 or LOC100280087 or LOC100272666 or LOC100280087 or LOC100126887 or LOC100280087 or LOC100501739 or LOC100280087 or LOC100273063 or LOC100280087 or LOC100273463 or LOC100280087 or AC205536.3_FG003 or LOC100280087 or LOC100191305 or LOC100280087 or LOC103646156 or LOC100280087 or AC210173.4_FG005 or LOC100280087 or LOC100280087 or GRMZM2G012966 or LOC103638801 or LOC103632819 or LOC103638801 or GRMZM2G013357 or LOC103638801 or LOC100193602 or LOC103638801 or LOC100272666 or LOC103638801 or LOC100126887 or LOC103638801 or LOC100501739 or LOC103638801 or LOC100273063 or LOC103638801 or LOC100273463 or LOC103638801 or AC205536.3_FG003 or LOC103638801 or LOC100191305 or LOC103638801 or LOC103646156 or LOC103638801 or AC210173.4_FG005 or LOC103638801 or LOC103638801 or GRMZM2G012966 or LOC103632819 or GRMZM2G013357 or LOC103632819 or LOC100193602 or LOC103632819 or LOC100272666 or LOC103632819 or LOC100126887 or LOC103632819 or LOC100501739 or LOC103632819 or LOC100273063 or LOC103632819 or LOC100273463 or LOC103632819 or AC205536.3_FG003 or LOC103632819 or LOC100191305 or LOC103632819 or LOC103646156 or LOC103632819 or AC210173.4_FG005 or LOC103632819 or LOC103632819 or GRMZM2G012966 or GRMZM2G013357 or LOC100193602 or GRMZM2G013357 or LOC100272666 or GRMZM2G013357 or LOC100126887 or GRMZM2G013357 or LOC100501739 or GRMZM2G013357 or LOC100273063 or GRMZM2G013357 or LOC100273463 or GRMZM2G013357 or AC205536.3_FG003 or GRMZM2G013357 or LOC100191305 or GRMZM2G013357 or LOC103646156 or GRMZM2G013357 or AC210173.4_FG005 or GRMZM2G013357 or GRMZM2G013357 or GRMZM2G012966 or LOC100193602 or LOC100272666 or LOC100193602 or LOC100126887 or LOC100193602 or LOC100501739 or LOC100193602 or LOC100273063 or LOC100193602 or LOC100273463 or LOC100193602 or AC205536.3_FG003 or LOC100193602 or LOC100191305 or LOC100193602 or LOC103646156 or LOC100193602 or AC210173.4_FG005 or LOC100193602 or LOC100193602 or GRMZM2G012966 or LOC100272666 or LOC100126887 or LOC100272666 or LOC100501739 or LOC100272666 or LOC100273063 or LOC100272666 or LOC100273463 or LOC100272666 or AC205536.3_FG003 or LOC100272666 or LOC100191305 or LOC100272666 or LOC103646156 or LOC100272666 or AC210173.4_FG005 or LOC100272666 or LOC100272666 or GRMZM2G012966 or LOC100126887 or LOC100501739 or LOC100126887 or LOC100273063 or LOC100126887 or LOC100273463 or LOC100126887 or AC205536.3_FG003 or LOC100126887 or LOC100191305 or LOC100126887 or LOC103646156 or LOC100126887 or AC210173.4_FG005 or LOC100126887 or LOC100126887 or GRMZM2G012966 or LOC100501739 or LOC100273063 or LOC100501739 or LOC100273463 or LOC100501739 or AC205536.3_FG003 or LOC100501739 or LOC100191305 or LOC100501739 or LOC103646156 or LOC100501739 or AC210173.4_FG005 or LOC100501739 or LOC100501739 or GRMZM2G012966 or LOC100273063 or LOC100273463 or LOC100273063 or AC205536.3_FG003 or LOC100273063 or LOC100191305 or LOC100273063 or LOC103646156 or LOC100273063 or AC210173.4_FG005 or LOC100273063 or LOC100273063 or GRMZM2G012966 or LOC100273463 or AC205536.3_FG003 or LOC100273463 or LOC100191305 or LOC100273463 or LOC103646156 or LOC100273463 or AC210173.4_FG005 or LOC100273463 or LOC100273463 or GRMZM2G012966 or AC205536.3_FG003 or LOC100191305 or AC205536.3_FG003 or LOC103646156 or AC205536.3_FG003 or AC210173.4_FG005 or AC205536.3_FG003 or AC205536.3_FG003 or GRMZM2G012966 or LOC100191305 or LOC103646156 or LOC100191305 or AC210173.4_FG005 or LOC100191305 or LOC100191305 or GRMZM2G012966 or LOC103646156 or AC210173.4_FG005 or LOC103646156 or LOC103646156 or GRMZM2G012966 or AC210173.4_FG005 or AC210173.4_FG005 or GRMZM2G012966 or GRMZM2G012966

38. aniline dioxygenase
   Oxygen + Aniline -> Ammonia + Catechol  ( Mesophyll plastid)
   Genes: LOC100501810 or AC209987.4_FG002 or LOC100501810 or LOC103635008 or LOC100501810 or LOC100194166 or LOC100501810 or LOC103636404 or LOC100501810 or LOC100384722 or LOC100501810 or LOC100193331 or LOC100501810 or LOC100281654 or LOC100501810 or GRMZM2G058925 or LOC100501810 or LOC100280087 or LOC100501810 or LOC103638801 or LOC100501810 or LOC103632819 or LOC100501810 or GRMZM2G013357 or LOC100501810 or LOC100193602 or LOC100501810 or LOC100272666 or LOC100501810 or LOC100126887 or LOC100501810 or LOC100501739 or LOC100501810 or LOC100273063 or LOC100501810 or LOC100273463 or LOC100501810 or AC205536.3_FG003 or LOC100501810 or LOC100191305 or LOC100501810 or LOC103646156 or LOC100501810 or AC210173.4_FG005 or LOC100501810 or LOC100501810 or GRMZM2G012966 or AC209987.4_FG002 or LOC103635008 or AC209987.4_FG002 or LOC100194166 or AC209987.4_FG002 or LOC103636404 or AC209987.4_FG002 or LOC100384722 or AC209987.4_FG002 or LOC100193331 or AC209987.4_FG002 or LOC100281654 or AC209987.4_FG002 or GRMZM2G058925 or AC209987.4_FG002 or LOC100280087 or AC209987.4_FG002 or LOC103638801 or AC209987.4_FG002 or LOC103632819 or AC209987.4_FG002 or GRMZM2G013357 or AC209987.4_FG002 or LOC100193602 or AC209987.4_FG002 or LOC100272666 or AC209987.4_FG002 or LOC100126887 or AC209987.4_FG002 or LOC100501739 or AC209987.4_FG002 or LOC100273063 or AC209987.4_FG002 or LOC100273463 or AC209987.4_FG002 or AC205536.3_FG003 or AC209987.4_FG002 or LOC100191305 or AC209987.4_FG002 or LOC103646156 or AC209987.4_FG002 or AC210173.4_FG005 or AC209987.4_FG002 or AC209987.4_FG002 or GRMZM2G012966 or LOC103635008 or LOC100194166 or LOC103635008 or LOC103636404 or LOC103635008 or LOC100384722 or LOC103635008 or LOC100193331 or LOC103635008 or LOC100281654 or LOC103635008 or GRMZM2G058925 or LOC103635008 or LOC100280087 or LOC103635008 or LOC103638801 or LOC103635008 or LOC103632819 or LOC103635008 or GRMZM2G013357 or LOC103635008 or LOC100193602 or LOC103635008 or LOC100272666 or LOC103635008 or LOC100126887 or LOC103635008 or LOC100501739 or LOC103635008 or LOC100273063 or LOC103635008 or LOC100273463 or LOC103635008 or AC205536.3_FG003 or LOC103635008 or LOC100191305 or LOC103635008 or LOC103646156 or LOC103635008 or AC210173.4_FG005 or LOC103635008 or LOC103635008 or GRMZM2G012966 or LOC100194166 or LOC103636404 or LOC100194166 or LOC100384722 or LOC100194166 or LOC100193331 or LOC100194166 or LOC100281654 or LOC100194166 or GRMZM2G058925 or LOC100194166 or LOC100280087 or LOC100194166 or LOC103638801 or LOC100194166 or LOC103632819 or LOC100194166 or GRMZM2G013357 or LOC100194166 or LOC100193602 or LOC100194166 or LOC100272666 or LOC100194166 or LOC100126887 or LOC100194166 or LOC100501739 or LOC100194166 or LOC100273063 or LOC100194166 or LOC100273463 or LOC100194166 or AC205536.3_FG003 or LOC100194166 or LOC100191305 or LOC100194166 or LOC103646156 or LOC100194166 or AC210173.4_FG005 or LOC100194166 or LOC100194166 or GRMZM2G012966 or LOC103636404 or LOC100384722 or LOC103636404 or LOC100193331 or LOC103636404 or LOC100281654 or LOC103636404 or GRMZM2G058925 or LOC103636404 or LOC100280087 or LOC103636404 or LOC103638801 or LOC103636404 or LOC103632819 or LOC103636404 or GRMZM2G013357 or LOC103636404 or LOC100193602 or LOC103636404 or LOC100272666 or LOC103636404 or LOC100126887 or LOC103636404 or LOC100501739 or LOC103636404 or LOC100273063 or LOC103636404 or LOC100273463 or LOC103636404 or AC205536.3_FG003 or LOC103636404 or LOC100191305 or LOC103636404 or LOC103646156 or LOC103636404 or AC210173.4_FG005 or LOC103636404 or LOC103636404 or GRMZM2G012966 or LOC100384722 or LOC100193331 or LOC100384722 or LOC100281654 or LOC100384722 or GRMZM2G058925 or LOC100384722 or LOC100280087 or LOC100384722 or LOC103638801 or LOC100384722 or LOC103632819 or LOC100384722 or GRMZM2G013357 or LOC100384722 or LOC100193602 or LOC100384722 or LOC100272666 or LOC100384722 or LOC100126887 or LOC100384722 or LOC100501739 or LOC100384722 or LOC100273063 or LOC100384722 or LOC100273463 or LOC100384722 or AC205536.3_FG003 or LOC100384722 or LOC100191305 or LOC100384722 or LOC103646156 or LOC100384722 or AC210173.4_FG005 or LOC100384722 or LOC100384722 or GRMZM2G012966 or LOC100193331 or LOC100281654 or LOC100193331 or GRMZM2G058925 or LOC100193331 or LOC100280087 or LOC100193331 or LOC103638801 or LOC100193331 or LOC103632819 or LOC100193331 or GRMZM2G013357 or LOC100193331 or LOC100193602 or LOC100193331 or LOC100272666 or LOC100193331 or LOC100126887 or LOC100193331 or LOC100501739 or LOC100193331 or LOC100273063 or LOC100193331 or LOC100273463 or LOC100193331 or AC205536.3_FG003 or LOC100193331 or LOC100191305 or LOC100193331 or LOC103646156 or LOC100193331 or AC210173.4_FG005 or LOC100193331 or LOC100193331 or GRMZM2G012966 or LOC100281654 or GRMZM2G058925 or LOC100281654 or LOC100280087 or LOC100281654 or LOC103638801 or LOC100281654 or LOC103632819 or LOC100281654 or GRMZM2G013357 or LOC100281654 or LOC100193602 or LOC100281654 or LOC100272666 or LOC100281654 or LOC100126887 or LOC100281654 or LOC100501739 or LOC100281654 or LOC100273063 or LOC100281654 or LOC100273463 or LOC100281654 or AC205536.3_FG003 or LOC100281654 or LOC100191305 or LOC100281654 or LOC103646156 or LOC100281654 or AC210173.4_FG005 or LOC100281654 or LOC100281654 or GRMZM2G012966 or GRMZM2G058925 or LOC100280087 or GRMZM2G058925 or LOC103638801 or GRMZM2G058925 or LOC103632819 or GRMZM2G058925 or GRMZM2G013357 or GRMZM2G058925 or LOC100193602 or GRMZM2G058925 or LOC100272666 or GRMZM2G058925 or LOC100126887 or GRMZM2G058925 or LOC100501739 or GRMZM2G058925 or LOC100273063 or GRMZM2G058925 or LOC100273463 or GRMZM2G058925 or AC205536.3_FG003 or GRMZM2G058925 or LOC100191305 or GRMZM2G058925 or LOC103646156 or GRMZM2G058925 or AC210173.4_FG005 or GRMZM2G058925 or GRMZM2G058925 or GRMZM2G012966 or LOC100280087 or LOC103638801 or LOC100280087 or LOC103632819 or LOC100280087 or GRMZM2G013357 or LOC100280087 or LOC100193602 or LOC100280087 or LOC100272666 or LOC100280087 or LOC100126887 or LOC100280087 or LOC100501739 or LOC100280087 or LOC100273063 or LOC100280087 or LOC100273463 or LOC100280087 or AC205536.3_FG003 or LOC100280087 or LOC100191305 or LOC100280087 or LOC103646156 or LOC100280087 or AC210173.4_FG005 or LOC100280087 or LOC100280087 or GRMZM2G012966 or LOC103638801 or LOC103632819 or LOC103638801 or GRMZM2G013357 or LOC103638801 or LOC100193602 or LOC103638801 or LOC100272666 or LOC103638801 or LOC100126887 or LOC103638801 or LOC100501739 or LOC103638801 or LOC100273063 or LOC103638801 or LOC100273463 or LOC103638801 or AC205536.3_FG003 or LOC103638801 or LOC100191305 or LOC103638801 or LOC103646156 or LOC103638801 or AC210173.4_FG005 or LOC103638801 or LOC103638801 or GRMZM2G012966 or LOC103632819 or GRMZM2G013357 or LOC103632819 or LOC100193602 or LOC103632819 or LOC100272666 or LOC103632819 or LOC100126887 or LOC103632819 or LOC100501739 or LOC103632819 or LOC100273063 or LOC103632819 or LOC100273463 or LOC103632819 or AC205536.3_FG003 or LOC103632819 or LOC100191305 or LOC103632819 or LOC103646156 or LOC103632819 or AC210173.4_FG005 or LOC103632819 or LOC103632819 or GRMZM2G012966 or GRMZM2G013357 or LOC100193602 or GRMZM2G013357 or LOC100272666 or GRMZM2G013357 or LOC100126887 or GRMZM2G013357 or LOC100501739 or GRMZM2G013357 or LOC100273063 or GRMZM2G013357 or LOC100273463 or GRMZM2G013357 or AC205536.3_FG003 or GRMZM2G013357 or LOC100191305 or GRMZM2G013357 or LOC103646156 or GRMZM2G013357 or AC210173.4_FG005 or GRMZM2G013357 or GRMZM2G013357 or GRMZM2G012966 or LOC100193602 or LOC100272666 or LOC100193602 or LOC100126887 or LOC100193602 or LOC100501739 or LOC100193602 or LOC100273063 or LOC100193602 or LOC100273463 or LOC100193602 or AC205536.3_FG003 or LOC100193602 or LOC100191305 or LOC100193602 or LOC103646156 or LOC100193602 or AC210173.4_FG005 or LOC100193602 or LOC100193602 or GRMZM2G012966 or LOC100272666 or LOC100126887 or LOC100272666 or LOC100501739 or LOC100272666 or LOC100273063 or LOC100272666 or LOC100273463 or LOC100272666 or AC205536.3_FG003 or LOC100272666 or LOC100191305 or LOC100272666 or LOC103646156 or LOC100272666 or AC210173.4_FG005 or LOC100272666 or LOC100272666 or GRMZM2G012966 or LOC100126887 or LOC100501739 or LOC100126887 or LOC100273063 or LOC100126887 or LOC100273463 or LOC100126887 or AC205536.3_FG003 or LOC100126887 or LOC100191305 or LOC100126887 or LOC103646156 or LOC100126887 or AC210173.4_FG005 or LOC100126887 or LOC100126887 or GRMZM2G012966 or LOC100501739 or LOC100273063 or LOC100501739 or LOC100273463 or LOC100501739 or AC205536.3_FG003 or LOC100501739 or LOC100191305 or LOC100501739 or LOC103646156 or LOC100501739 or AC210173.4_FG005 or LOC100501739 or LOC100501739 or GRMZM2G012966 or LOC100273063 or LOC100273463 or LOC100273063 or AC205536.3_FG003 or LOC100273063 or LOC100191305 or LOC100273063 or LOC103646156 or LOC100273063 or AC210173.4_FG005 or LOC100273063 or LOC100273063 or GRMZM2G012966 or LOC100273463 or AC205536.3_FG003 or LOC100273463 or LOC100191305 or LOC100273463 or LOC103646156 or LOC100273463 or AC210173.4_FG005 or LOC100273463 or LOC100273463 or GRMZM2G012966 or AC205536.3_FG003 or LOC100191305 or AC205536.3_FG003 or LOC103646156 or AC205536.3_FG003 or AC210173.4_FG005 or AC205536.3_FG003 or AC205536.3_FG003 or GRMZM2G012966 or LOC100191305 or LOC103646156 or LOC100191305 or AC210173.4_FG005 or LOC100191305 or LOC100191305 or GRMZM2G012966 or LOC103646156 or AC210173.4_FG005 or LOC103646156 or LOC103646156 or GRMZM2G012966 or AC210173.4_FG005 or AC210173.4_FG005 or GRMZM2G012966 or GRMZM2G012966

Subsystem: Aminobenzoate degradation